AGORA2 Mobiluncus mulieris 28 1: Propanoate metabolism
Organism: Mobiluncus mulieris 28 1
4 reactions and 8 genes.
Reactions are grouped by the subsystem they have in other AGORA2 strains.

reaction | equation | compartment | EC | gene rule | PMID
Acetoacetyl Coenzyme A:Acetate Coa-Transferase | Acetoacetate + ATP + CoA -> Acetoacetyl-CoA + AMP + Diphosphate | cytoplasm | 6.2.1.16 | unknown gene and (HMPREF0578_RS02240 or HMPREF0578_RS03720 or HMPREF0578_RS10230 or HMPREF0578_RS02665) | -
2-Oxobutanoate formate lyase | 2-Oxobutanoate + CoA -> Formate + Propanoyl-CoA | cytoplasm | 2.3.1.54 | HMPREF0578_RS04690 or HMPREF0578_RS04685 | -
Phosphate acetyltransferase | phosphate + Propanoyl-CoA -> CoA + Propanoyl phosphate | cytoplasm | 2.3.1.8 | HMPREF0578_RS05380 | -
Propionate kinase | ADP + Propanoyl phosphate <-> ATP + Propionate | cytoplasm | 2.7.2.1 | HMPREF0578_RS05375 | -